76856.6 (emmamglass/Bacterial_Pathogens_GENRE_Database): Terpenoid backbone biosynthesis
Organism: Fusobacterium nucleatum subsp. nucleatum
12 reactions and 11 genes.
The model file names no subsystems; reactions are grouped by the subsystem or pathway that their identifiers have in BiGG, VMH, KEGG or MetaCyc, so a group may be only a fragment of its pathway.
The model names genes by KEGG entries, such as fnu:FN0021. These are probably homologs, not this organism's own genes.

- 4--cytidine5-diphospho-2-C-methyl-D-erythritol + ATP ⇌ 2-phospho-4--cytidine5-diphospho-2-C-methyl-D-erythritol + ADP + H+ in the cytosol. Cdp-Me Kinase (EC 2.7.1.148), encoded by fnu:FN0021.
- 2-C-methyl-D-erythritol4-phosphate + NADP ⇌ 1-deoxy-D-xylulose5-phosphate + NADPH + H+ in the cytosol. 1-Deoxy-D-xylulose-5-phosphate isomeroreductase (EC 1.1.1.267), encoded by fnu:FN1324.
- 2-C-methyl-D-erythritol2-4-cyclodiphosphate + 2 H+ + 2 Reducedferredoxin ⇌ H2O + 1-Hydroxy-2-methyl-2-butenyl 4-diphosphate + 2 Oxidizedferredoxin in the cytosol. (E)-4-hydroxy-3-methylbut-2-en-1-yl-diphosphate:oxidized ferredoxin (EC 1.17.7.1), encoded by fnu:FN0478.
- 1-Hydroxy-2-methyl-2-butenyl 4-diphosphate + NADH + H+ → DMAPP + H2O + NAD in the cytosol. (E)-4-hydroxy-3-methylbut-2-en-1-yl diphosphate reductase (EC 1.17.1.2), encoded by fus:HMPREF0409_02068.
- Isopentenyldiphosphate + DMAPP → PPi + H+ + Geranyldiphosphate in the cytosol. (2E,6E)-farnesyl diphosphate synthetase (EC 2.5.1.1), encoded by fnu:FN1327.
- Geranyldiphosphate + Isopentenyldiphosphate → PPi + H+ + Farnesyldiphosphate in the cytosol. (2E,6E)-farnesyl diphosphate synthase (EC 2.5.1.10), encoded by fnu:FN1327.
- 4 Isopentenyldiphosphate + Farnesyldiphosphate → all-trans-Heptaprenyl diphosphate + 4 PPi + 4 H+ in the cytosol. Heppp Synthase (EC 2.5.1.30), encoded by fnu:FN1541 or sth:STH903 or fnu:FN0367.
- Isopentenyldiphosphate + Farnesyldiphosphate → PPi + H+ + Geranylgeranyl diphosphate in the cytosol. Trans,Trans-Farnesyl-Diphosphate:Isopentenyl-Diphosphate Farnesyltranstransferase (EC 2.5.1.29), encoded by fnu:FN1327.
- NADPH + H+ + 1-Hydroxy-2-methyl-2-butenyl 4-diphosphate → H2O + NADP + Isopentenyldiphosphate in the cytosol. (E)-4-hydroxy-3-methylbut-2-en-1-yl diphosphate reductase (EC 1.17.1.2), encoded by fus:HMPREF0409_02068.
- trans,trans,cis-Geranylgeranyl diphosphate + 7 Isopentenyldiphosphate → Bactoprenyl diphosphate + 7 PPi + 7 H+ in the cytosol. Di-Trans,Poly-Cis-Decaprenyl-Diphosphate:Isopentenyl-Diphosphate (EC 2.5.1.31), encoded by fnu:FN1326.
- CMP + 2-C-methyl-D-erythritol2-4-cyclodiphosphate → 2-phospho-4--cytidine5-diphospho-2-C-methyl-D-erythritol in the cytosol. 2-C-methyl-D-erythritol 2,4-cyclodiphosphate synthase (EC 4.6.1.12), encoded by fnu:FN1788.
- S-Farnesyl protein + H2O ⇌ Protein C-terminal S-farnesyl-L-cysteine + Peptide in the cytosol. CAAX protease (EC 3.4.22.-, 3.4.24.84), encoded by chw:A2J15_003075.